A KEGG organism pathway
Organism: Crassaminicella profunda (Prokaryotes > Bacteria > Clostridia > Crassaminicella) (part 1 of 2)
Projected from a reference pathway through KEGG orthologs, so not all of it need apply to this organism.

## Reaction sequence 1
Step 1: Pyruvate <=> (S)-2-Acetolactate. (S)-2-Acetolactate + CO2 <=> 2 Pyruvate (R00226, EC 2.2.1.6). Catalysed by acetolactate synthase I/II/III large subunit: K7H06_11010, ilvB (K7H06_12890), ilvB (K7H06_19820); acetolactate synthase I/III small subunit: ilvN (K7H06_12900), ilvN (K7H06_19815).
Step 2: (S)-2-Acetolactate <=> 3-Hydroxy-3-methyl-2-oxobutanoic acid (R05071, EC 1.1.1.86). Catalysed by ketol-acid reductoisomerase: ilvC (K7H06_12895).
Step 3: 3-Hydroxy-3-methyl-2-oxobutanoic acid <=> (R)-2,3-Dihydroxy-3-methylbutanoate. (R)-2,3-Dihydroxy-3-methylbutanoate + NADP+ <=> 3-Hydroxy-3-methyl-2-oxobutanoic acid + NADPH + H+ (R04440, EC 1.1.1.86). Catalysed by ketol-acid reductoisomerase: ilvC.
Alternative to steps 2-3: (S)-2-Acetolactate => (R)-2,3-Dihydroxy-3-methylbutanoate. (R)-2,3-Dihydroxy-3-methylbutanoate + NADP+ <=> (S)-2-Acetolactate + NADPH + H+ (R04439, EC 1.1.1.86). Catalysed by ketol-acid reductoisomerase: ilvC.
Step 4: (R)-2,3-Dihydroxy-3-methylbutanoate <=> 3-Methyl-2-oxobutanoic acid. (R)-2,3-Dihydroxy-3-methylbutanoate <=> 3-Methyl-2-oxobutanoic acid + H2O (R04441, EC 4.2.1.9). Catalysed by dihydroxy-acid dehydratase: ilvD (K7H06_01710).
Step 5: 3-Methyl-2-oxobutanoic acid <=> L-Valine. L-Valine + 2-Oxoglutarate <=> 3-Methyl-2-oxobutanoic acid + L-Glutamate (R01214, EC 2.6.1.42). Catalysed by branched-chain amino acid aminotransferase: K7H06_03010, K7H06_05640.
Step 6: New starting compound: 2-Oxobutanoate <=> (S)-2-Aceto-2-hydroxybutanoate. Pyruvate + 2-Oxobutanoate <=> (S)-2-Aceto-2-hydroxybutanoate + CO2 (R08648, EC 2.2.1.6). Catalysed by acetolactate synthase I/II/III large subunit: K7H06_11010, ilvB; acetolactate synthase I/III small subunit: ilvN.
Step 7: (S)-2-Aceto-2-hydroxybutanoate <=> (R)-3-Hydroxy-3-methyl-2-oxopentanoate (R05069, EC 1.1.1.86). Catalysed by ketol-acid reductoisomerase: ilvC.
Step 8: (R)-3-Hydroxy-3-methyl-2-oxopentanoate <=> (R)-2,3-Dihydroxy-3-methylpentanoate. (R)-2,3-Dihydroxy-3-methylpentanoate + NADP+ <=> (R)-3-Hydroxy-3-methyl-2-oxopentanoate + NADPH + H+ (R05068, EC 1.1.1.86). Catalysed by ketol-acid reductoisomerase: ilvC.
Step 9: (R)-2,3-Dihydroxy-3-methylpentanoate <=> (S)-3-Methyl-2-oxopentanoic acid. (R)-2,3-Dihydroxy-3-methylpentanoate <=> (S)-3-Methyl-2-oxopentanoic acid + H2O (R05070, EC 4.2.1.9). Catalysed by dihydroxy-acid dehydratase: ilvD.
Step 10: (S)-3-Methyl-2-oxopentanoic acid <=> L-Isoleucine. L-Isoleucine + 2-Oxoglutarate <=> (S)-3-Methyl-2-oxopentanoic acid + L-Glutamate (R02199, EC 2.6.1.42). Catalysed by branched-chain amino acid aminotransferase: K7H06_03010, K7H06_05640.

## Reaction sequence 2
Step 1: L-Aspartate <=> 4-Phospho-L-aspartate. ATP + L-Aspartate <=> ADP + 4-Phospho-L-aspartate (R00480, EC 2.7.2.4). Catalysed by aspartate kinase: K7H06_01205, dapG (K7H06_07750), K7H06_17255.
Step 2: 4-Phospho-L-aspartate <=> L-Aspartate 4-semialdehyde. L-Aspartate 4-semialdehyde + Orthophosphate + NADP+ <=> 4-Phospho-L-aspartate + NADPH + H+ (R02291, EC 1.2.1.11). Catalysed by aspartate-semialdehyde dehydrogenase: K7H06_04590.
Step 3: L-Aspartate 4-semialdehyde <=> (2S,4S)-4-Hydroxy-2,3,4,5-tetrahydrodipicolinate. L-Aspartate 4-semialdehyde + Pyruvate <=> (2S,4S)-4-Hydroxy-2,3,4,5-tetrahydrodipicolinate + H2O (R10147, EC 4.3.3.7). Catalysed by 4-hydroxy-tetrahydrodipicolinate synthase: dapA (K7H06_04585).
Step 4: (2S,4S)-4-Hydroxy-2,3,4,5-tetrahydrodipicolinate <=> 2,3,4,5-Tetrahydrodipicolinate. 2,3,4,5-Tetrahydrodipicolinate + NAD+ + H2O <=> (2S,4S)-4-Hydroxy-2,3,4,5-tetrahydrodipicolinate + NADH + H+ (R04198, EC 1.17.1.8). Catalysed by 4-hydroxy-tetrahydrodipicolinate reductase: dapB (K7H06_04580). Alternatively: 2,3,4,5-Tetrahydrodipicolinate + NADP+ + H2O <=> (2S,4S)-4-Hydroxy-2,3,4,5-tetrahydrodipicolinate + NADPH + H+ (R04199, EC 1.17.1.8). Catalysed by 4-hydroxy-tetrahydrodipicolinate reductase: dapB.
Step 5: 2,3,4,5-Tetrahydrodipicolinate <=> LL-2,6-Diaminoheptanedioate. LL-2,6-Diaminoheptanedioate + 2-Oxoglutarate <=> 2,3,4,5-Tetrahydrodipicolinate + L-Glutamate + H2O (R07613, EC 2.6.1.83). Catalysed by LL-diaminopimelate aminotransferase: K7H06_13265.
Step 6: LL-2,6-Diaminoheptanedioate <=> meso-2,6-Diaminoheptanedioate (R02735, EC 5.1.1.7). Catalysed by diaminopimelate epimerase: dapF (K7H06_04560).
Step 7: meso-2,6-Diaminoheptanedioate <=> L-Lysine. meso-2,6-Diaminoheptanedioate <=> L-Lysine + CO2 (R00451, EC 4.1.1.20). Catalysed by diaminopimelate decarboxylase: lysA (K7H06_04555).

## Reaction sequence 3
Step 1: Chorismate <=> Anthranilate. Chorismate + Ammonia <=> Anthranilate + Pyruvate + H2O (R00985, EC 4.1.3.27). Catalysed by anthranilate synthase component I: trpE (K7H06_11330); anthranilate synthase component II: K7H06_11325. Alternatively: Chorismate + L-Glutamine <=> Anthranilate + Pyruvate + L-Glutamate (R00986, EC 4.1.3.27). Catalysed by anthranilate synthase component I: trpE; anthranilate synthase component II: K7H06_11325.
Step 2: Anthranilate <=> N-(5-Phospho-D-ribosyl)anthranilate. N-(5-Phospho-D-ribosyl)anthranilate + Diphosphate <=> Anthranilate + 5-Phospho-alpha-D-ribose 1-diphosphate (R01073, EC 2.4.2.18). Catalysed by anthranilate phosphoribosyltransferase: trpD (K7H06_11320).
Step 3: N-(5-Phospho-D-ribosyl)anthranilate <=> 1-(2-Carboxyphenylamino)-1-deoxy-D-ribulose 5-phosphate (R03509, EC 5.3.1.24). Catalysed by phosphoribosylanthranilate isomerase: K7H06_11310.
Step 4: 1-(2-Carboxyphenylamino)-1-deoxy-D-ribulose 5-phosphate <=> Indoleglycerol phosphate. 1-(2-Carboxyphenylamino)-1-deoxy-D-ribulose 5-phosphate <=> Indoleglycerol phosphate + CO2 + H2O (R03508, EC 4.1.1.48). Catalysed by indole-3-glycerol phosphate synthase: trpC (K7H06_11315).
Step 5: Indoleglycerol phosphate <=> L-Tryptophan. L-Serine + Indoleglycerol phosphate <=> L-Tryptophan + D-Glyceraldehyde 3-phosphate + H2O (R02722, EC 4.2.1.20). Catalysed by tryptophan synthase alpha chain: trpA (K7H06_11300); tryptophan synthase beta chain: trpB (K7H06_11305), trpB (K7H06_13750).

## Reaction sequence 4
Step 1: L-Aspartate <=> 4-Phospho-L-aspartate. Reaction R00480 (K7H06_01205, dapG, K7H06_17255), as in step 1 of reaction sequence 2.
Step 2: 4-Phospho-L-aspartate <=> L-Aspartate 4-semialdehyde. Reaction R02291 (K7H06_04590), as in step 2 of reaction sequence 2.
Step 3: L-Aspartate 4-semialdehyde <=> L-Homoserine. L-Homoserine + NAD+ <=> L-Aspartate 4-semialdehyde + NADH + H+ (R01773, EC 1.1.1.3). Catalysed by homoserine dehydrogenase: K7H06_10700. Alternatively: L-Homoserine + NADP+ <=> L-Aspartate 4-semialdehyde + NADPH + H+ (R01775, EC 1.1.1.3). Catalysed by homoserine dehydrogenase: K7H06_10700.
Step 4: L-Homoserine <=> O-Phospho-L-homoserine. ATP + L-Homoserine <=> ADP + O-Phospho-L-homoserine (R01771, EC 2.7.1.39). Catalysed by homoserine kinase: thrB (K7H06_16720).
Step 5: O-Phospho-L-homoserine <=> L-Threonine. O-Phospho-L-homoserine + H2O <=> L-Threonine + Orthophosphate (R01466, EC 4.2.3.1). Catalysed by threonine synthase: thrC (K7H06_02220), K7H06_03985, thrC (K7H06_12350).

## Reaction sequence 5
Step 1: 3-Methyl-2-oxobutanoic acid + Acetyl-CoA <=> alpha-Isopropylmalate. alpha-Isopropylmalate + CoA <=> Acetyl-CoA + 3-Methyl-2-oxobutanoic acid + H2O (R01213, EC 2.3.3.13). Catalysed by 2-isopropylmalate synthase: cimA (K7H06_12885), K7H06_19825.
Step 2: alpha-Isopropylmalate <=> (2R,3S)-3-Isopropylmalate. alpha-Isopropylmalate <=> 2-Isopropylmaleate + H2O (R03968, EC 4.2.1.33). Catalysed by 3-isopropylmalate/(R)-2-methylmalate dehydratase large subunit: leuC (K7H06_12880); 3-isopropylmalate/(R)-2-methylmalate dehydratase small subunit: leuD (K7H06_12875). Then: (2R,3S)-3-Isopropylmalate <=> 2-Isopropylmaleate + H2O (R04001, EC 4.2.1.33). Catalysed by 3-isopropylmalate/(R)-2-methylmalate dehydratase large subunit: leuC; 3-isopropylmalate/(R)-2-methylmalate dehydratase small subunit: leuD.
Step 3: (2R,3S)-3-Isopropylmalate => 4-Methyl-2-oxopentanoate. (2R,3S)-3-Isopropylmalate + NAD+ <=> (2S)-2-Isopropyl-3-oxosuccinate + NADH + H+ (R04426, EC 1.1.1.85). Catalysed by 3-isopropylmalate dehydrogenase: leuB (K7H06_12870). Then: 4-Methyl-2-oxopentanoate + CO2 <=> (2S)-2-Isopropyl-3-oxosuccinate (R01652). Non-enzymatic.

## Reaction sequence 6
Step 1: D-Glucose 1-phosphate <=> dTDP-glucose. dTTP + D-Glucose 1-phosphate <=> Diphosphate + dTDP-glucose (R02328, EC 2.7.7.24). Catalysed by glucose-1-phosphate thymidylyltransferase: rfbA (K7H06_04805).
Step 2: dTDP-glucose <=> dTDP-4-oxo-6-deoxy-D-glucose. dTDP-glucose <=> dTDP-4-oxo-6-deoxy-D-glucose + H2O (R06513, EC 4.2.1.46). Catalysed by dTDP-glucose 4,6-dehydratase: rfbB (K7H06_04800).
Step 3: dTDP-4-oxo-6-deoxy-D-glucose <=> dTDP-4-dehydro-beta-L-rhamnose (R06514, EC 5.1.3.13). Catalysed by dTDP-4-dehydrorhamnose 3,5-epimerase: rfbC (K7H06_04860).
Step 4: dTDP-4-dehydro-beta-L-rhamnose <=> dTDP-L-rhamnose. dTDP-L-rhamnose + NADP+ <=> dTDP-4-dehydro-beta-L-rhamnose + NADPH + H+ (R02777, EC 1.1.1.133). Catalysed by dTDP-4-dehydrorhamnose reductase: rfbD (K7H06_04810).

## Reaction sequence 7
Step 1: L-Serine <=> O-Acetyl-L-serine. L-Serine + Acetyl-CoA <=> O-Acetyl-L-serine + CoA (R00586, EC 2.3.1.30). Catalysed by serine O-acetyltransferase: cysE (K7H06_16665).
Step 2: O-Acetyl-L-serine + Hydrogen sulfide <=> L-Cysteine. O-Acetyl-L-serine + Hydrogen sulfide <=> L-Cysteine + Acetate (R00897, EC 2.5.1.47). Catalysed by cysteine synthase: cysK (K7H06_06170).

## Reaction sequence 8 (genes listed for only part of it)
Step 1: GTP <=> 2,5-Diamino-6-(5-phospho-D-ribosylamino)pyrimidin-4(3H)-one. GTP + 4 H2O <=> Formate + 2,5-Diamino-6-(5-phospho-D-ribosylamino)pyrimidin-4(3H)-one + 2 Orthophosphate (R00425, EC 3.5.4.25). Catalysed by 3,4-dihydroxy 2-butanone 4-phosphate synthase / GTP cyclohydrolase II: K7H06_20930.
Step 2: 2,5-Diamino-6-(5-phospho-D-ribosylamino)pyrimidin-4(3H)-one <=> 5-Amino-6-(5'-phosphoribosylamino)uracil. 2,5-Diamino-6-(5-phospho-D-ribosylamino)pyrimidin-4(3H)-one + H2O <=> 5-Amino-6-(5'-phosphoribosylamino)uracil + Ammonia (R03459, EC 3.5.4.26). Catalysed by diaminohydroxyphosphoribosylaminopyrimidine deaminase / 5-amino-6-(5-phosphoribosylamino)uracil reductase: ribD (K7H06_20940).
Step 3: 5-Amino-6-(5'-phosphoribosylamino)uracil <=> 5-Amino-6-(5'-phospho-D-ribitylamino)uracil. 5-Amino-6-(5'-phospho-D-ribitylamino)uracil + NADP+ <=> 5-Amino-6-(5'-phosphoribosylamino)uracil + NADPH + H+ (R03458, EC 1.1.1.193). Catalysed by diaminohydroxyphosphoribosylaminopyrimidine deaminase / 5-amino-6-(5-phosphoribosylamino)uracil reductase: ribD.
Step 4: 5-Amino-6-(5'-phospho-D-ribitylamino)uracil <=> 5-Amino-6-(1-D-ribitylamino)uracil. Reaction R07280. No gene is listed for this step.
Step 5: New starting compound: D-Ribulose 5-phosphate <=> L-3,4-Dihydroxybutan-2-one 4-phosphate. D-Ribulose 5-phosphate <=> L-3,4-Dihydroxybutan-2-one 4-phosphate + Formate (R07281, EC 4.1.99.12). Catalysed by 3,4-dihydroxy 2-butanone 4-phosphate synthase: ribB (K7H06_18495); 3,4-dihydroxy 2-butanone 4-phosphate synthase / GTP cyclohydrolase II: K7H06_20930.
Step 6: 5-Amino-6-(1-D-ribitylamino)uracil + L-3,4-Dihydroxybutan-2-one 4-phosphate <=> 6,7-Dimethyl-8-(D-ribityl)lumazine. 5-Amino-6-(1-D-ribitylamino)uracil + L-3,4-Dihydroxybutan-2-one 4-phosphate <=> 6,7-Dimethyl-8-(D-ribityl)lumazine + 2 H2O + Orthophosphate (R04457, EC 2.5.1.78). Catalysed by 6,7-dimethyl-8-ribityllumazine synthase: ribE (K7H06_20925).
Step 7: 6,7-Dimethyl-8-(D-ribityl)lumazine <=> Riboflavin. 2 6,7-Dimethyl-8-(D-ribityl)lumazine <=> Riboflavin + 5-Amino-6-(1-D-ribitylamino)uracil (R00066, EC 2.5.1.9). Catalysed by riboflavin synthase: K7H06_20935.
Step 8: Riboflavin <=> FMN. ATP + Riboflavin <=> ADP + FMN (R00549, EC 2.7.1.26). Catalysed by riboflavin kinase / FMN adenylyltransferase: K7H06_07715.
Step 9: FMN <=> FAD. ATP + FMN <=> Diphosphate + FAD (R00161, EC 2.7.7.2). Catalysed by riboflavin kinase / FMN adenylyltransferase: K7H06_07715.

## Reaction sequence 9 (genes listed for only part of it)
Step 1: 5-Phospho-alpha-D-ribose 1-diphosphate <=> 1-(5-Phospho-D-ribosyl)-ATP. 1-(5-Phospho-D-ribosyl)-ATP + Diphosphate <=> ATP + 5-Phospho-alpha-D-ribose 1-diphosphate (R01071, EC 2.4.2.17). Catalysed by ATP phosphoribosyltransferase: hisG (K7H06_10100); ATP phosphoribosyltransferase regulatory subunit: hisZ (K7H06_10105).
Step 2: 1-(5-Phospho-D-ribosyl)-ATP <=> Phosphoribosyl-AMP. 1-(5-Phospho-D-ribosyl)-ATP + H2O <=> Phosphoribosyl-AMP + Diphosphate (R04035, EC 3.6.1.31). Catalysed by phosphoribosyl-AMP cyclohydrolase / phosphoribosyl-ATP pyrophosphohydrolase: hisIE (K7H06_10070).
Step 3: Phosphoribosyl-AMP <=> 5-(5-Phospho-D-ribosylaminoformimino)-1-(5-phosphoribosyl)-imidazole-4-carboxamide. Phosphoribosyl-AMP + H2O <=> 5-(5-Phospho-D-ribosylaminoformimino)-1-(5-phosphoribosyl)-imidazole-4-carboxamide (R04037, EC 3.5.4.19). Catalysed by phosphoribosyl-AMP cyclohydrolase / phosphoribosyl-ATP pyrophosphohydrolase: hisIE.
Step 4: 5-(5-Phospho-D-ribosylaminoformimino)-1-(5-phosphoribosyl)-imidazole-4-carboxamide <=> N-(5'-Phospho-D-1'-ribulosylformimino)-5-amino-1-(5''-phospho-D-ribosyl)-4-imidazolecarboxamide (R04640, EC 5.3.1.16). Catalysed by phosphoribosylformimino-5-aminoimidazole carboxamide ribotide isomerase: hisA (K7H06_10080).
Step 5: N-(5'-Phospho-D-1'-ribulosylformimino)-5-amino-1-(5''-phospho-D-ribosyl)-4-imidazolecarboxamide <=> D-erythro-1-(Imidazol-4-yl)glycerol 3-phosphate. N-(5'-Phospho-D-1'-ribulosylformimino)-5-amino-1-(5''-phospho-D-ribosyl)-4-imidazolecarboxamide + L-Glutamine <=> D-erythro-1-(Imidazol-4-yl)glycerol 3-phosphate + 1-(5'-Phosphoribosyl)-5-amino-4-imidazolecarboxamide + L-Glutamate (R04558, EC 4.3.2.10). Catalysed by imidazole glycerol-phosphate synthase subunit HisF: hisF (K7H06_10075); imidazole glycerol-phosphate synthase subunit HisH: hisH (K7H06_10085).
Step 6: D-erythro-1-(Imidazol-4-yl)glycerol 3-phosphate <=> 3-(Imidazol-4-yl)-2-oxopropyl phosphate. D-erythro-1-(Imidazol-4-yl)glycerol 3-phosphate <=> 3-(Imidazol-4-yl)-2-oxopropyl phosphate + H2O (R03457, EC 4.2.1.19). Catalysed by imidazoleglycerol-phosphate dehydratase: hisB (K7H06_10090).
Step 7: 3-(Imidazol-4-yl)-2-oxopropyl phosphate <=> L-Histidinol phosphate. L-Histidinol phosphate + 2-Oxoglutarate <=> 3-(Imidazol-4-yl)-2-oxopropyl phosphate + L-Glutamate (R03243, EC 2.6.1.9). Catalysed by histidinol-phosphate aminotransferase: hisC (K7H06_10095), hisC (K7H06_14660).
Step 8: L-Histidinol phosphate <=> L-Histidinol. L-Histidinol phosphate + H2O <=> L-Histidinol + Orthophosphate (R03013, EC 3.1.3.15). Catalysed by histidinol-phosphatase (PHP family): K7H06_10110.
Step 9: L-Histidinol <=> L-Histidinal. Reaction R03012. No gene is listed for this step.
Step 10: L-Histidinal <=> L-Histidine. Reaction R01163. No gene is listed for this step.

## Reaction sequence 10 (genes listed for only part of it)
Step 1: D-Glyceraldehyde 3-phosphate + Pyruvate <=> 1-Deoxy-D-xylulose 5-phosphate. Pyruvate + D-Glyceraldehyde 3-phosphate <=> 1-Deoxy-D-xylulose 5-phosphate + CO2 (R05636, EC 2.2.1.7). Catalysed by 1-deoxy-D-xylulose-5-phosphate synthase: dxs (K7H06_08540).
Step 2: 1-Deoxy-D-xylulose 5-phosphate <=> 2-C-Methyl-D-erythritol 4-phosphate. 2-C-Methyl-D-erythritol 4-phosphate + NADP+ <=> 1-Deoxy-D-xylulose 5-phosphate + NADPH + H+ (R05688, EC 1.1.1.267). Catalysed by 1-deoxy-D-xylulose-5-phosphate reductoisomerase: K7H06_07655.
Step 3: 2-C-Methyl-D-erythritol 4-phosphate <=> 4-(Cytidine 5'-diphospho)-2-C-methyl-D-erythritol. 2-C-Methyl-D-erythritol 4-phosphate + CTP <=> 4-(Cytidine 5'-diphospho)-2-C-methyl-D-erythritol + Diphosphate (R05633, EC 2.7.7.60). Catalysed by 2-C-methyl-D-erythritol 4-phosphate cytidylyltransferase: ispD (K7H06_16690).
Step 4: 4-(Cytidine 5'-diphospho)-2-C-methyl-D-erythritol <=> 2-Phospho-4-(cytidine 5'-diphospho)-2-C-methyl-D-erythritol. 4-(Cytidine 5'-diphospho)-2-C-methyl-D-erythritol + ATP <=> 2-Phospho-4-(cytidine 5'-diphospho)-2-C-methyl-D-erythritol + ADP (R05634, EC 2.7.1.148). Catalysed by 4-diphosphocytidyl-2-C-methyl-D-erythritol kinase: ispE (K7H06_21120).
Step 5: 2-Phospho-4-(cytidine 5'-diphospho)-2-C-methyl-D-erythritol <=> 2-C-Methyl-D-erythritol 2,4-cyclodiphosphate. 2-Phospho-4-(cytidine 5'-diphospho)-2-C-methyl-D-erythritol <=> 2-C-Methyl-D-erythritol 2,4-cyclodiphosphate + CMP (R05637, EC 4.6.1.12). Catalysed by 2-C-methyl-D-erythritol 2,4-cyclodiphosphate synthase: ispF (K7H06_16685).
Step 6: 2-C-Methyl-D-erythritol 2,4-cyclodiphosphate <=> 1-Hydroxy-2-methyl-2-butenyl 4-diphosphate. 2-C-Methyl-D-erythritol 2,4-cyclodiphosphate + 2 Reduced ferredoxin <=> 1-Hydroxy-2-methyl-2-butenyl 4-diphosphate + H2O + 2 Oxidized ferredoxin (R08689, EC 1.17.7.1). Catalysed by (E)-4-hydroxy-3-methylbut-2-enyl-diphosphate synthase: ispG (K7H06_07665). Alternatively: 1-Hydroxy-2-methyl-2-butenyl 4-diphosphate + H2O + Oxidized flavodoxin <=> 2-C-Methyl-D-erythritol 2,4-cyclodiphosphate + Reduced flavodoxin (R10859, EC 1.17.7.3). Catalysed by (E)-4-hydroxy-3-methylbut-2-enyl-diphosphate synthase: ispG.
Step 7: 1-Hydroxy-2-methyl-2-butenyl 4-diphosphate <=> Isopentenyl diphosphate. Reaction R05884. No gene is listed for this step.
Step 8: Isopentenyl diphosphate <=> Dimethylallyl diphosphate. Reaction R01123. No gene is listed for this step.

## Reaction sequence 11 (genes listed for only part of it)
Step 1: L-Glutamyl-tRNA(Glu) <=> (S)-4-Amino-5-oxopentanoate. L-Glutamyl-tRNA(Glu) + NADPH + H+ <=> (S)-4-Amino-5-oxopentanoate + tRNA(Glu) + NADP+ (R04109, EC 1.2.1.70). Catalysed by glutamyl-tRNA reductase: hemA (K7H06_10770).
Step 2: (S)-4-Amino-5-oxopentanoate <=> 5-Aminolevulinate. 5-Aminolevulinate <=> (S)-4-Amino-5-oxopentanoate (R02272, EC 5.4.3.8). Catalysed by glutamate-1-semialdehyde 2,1-aminomutase: hemL (K7H06_10735), K7H06_14805.
Step 3: 5-Aminolevulinate <=> Porphobilinogen. 2 5-Aminolevulinate <=> Porphobilinogen + 2 H2O (R00036, EC 4.2.1.24). Catalysed by porphobilinogen synthase: hemB (K7H06_10740).
Step 4: Porphobilinogen <=> Hydroxymethylbilane. 4 Porphobilinogen + H2O <=> Hydroxymethylbilane + 4 Ammonia (R00084, EC 2.5.1.61). Catalysed by hydroxymethylbilane synthase: hemC (K7H06_10750).
Step 5: Hydroxymethylbilane <=> Uroporphyrinogen III. Hydroxymethylbilane <=> Uroporphyrinogen III + H2O (R03165, EC 4.2.1.75). Catalysed by uroporphyrinogen III methyltransferase / synthase: cobA (K7H06_10745).
Step 6: Uroporphyrinogen III <=> Precorrin 2. 2 S-Adenosyl-L-methionine + Uroporphyrinogen III <=> 2 S-Adenosyl-L-homocysteine + Precorrin 2 (R03194, EC 2.1.1.107). Catalysed by uroporphyrinogen III methyltransferase / synthase: cobA.
Step 7: Precorrin 2 <=> Sirohydrochlorin. Precorrin 2 + NAD+ <=> Sirohydrochlorin + NADH + H+ (R03947, EC 1.3.1.76). Catalysed by precorrin-2 dehydrogenase: K7H06_10755.
Step 8: Sirohydrochlorin <=> Siroheme. Reaction R02864. No gene is listed for this step.

## Reaction sequence 12 (genes listed for only part of it)
Step 1: Phosphoenolpyruvate + D-Erythrose 4-phosphate <=> 2-Dehydro-3-deoxy-D-arabino-heptonate 7-phosphate. Phosphoenolpyruvate + D-Erythrose 4-phosphate + H2O <=> 2-Dehydro-3-deoxy-D-arabino-heptonate 7-phosphate + Orthophosphate (R01826, EC 2.5.1.54). Catalysed by 3-deoxy-7-phosphoheptulonate synthase: aroF (K7H06_11280), aroF (K7H06_11290), aroF (K7H06_17600).
Step 2: 2-Dehydro-3-deoxy-D-arabino-heptonate 7-phosphate <=> 3-Dehydroquinate. 2-Dehydro-3-deoxy-D-arabino-heptonate 7-phosphate <=> 3-Dehydroquinate + Orthophosphate (R03083, EC 4.2.3.4). Catalysed by 3-dehydroquinate synthase: aroB (K7H06_11270).
Step 3: 3-Dehydroquinate <=> 3-Dehydroshikimate. 3-Dehydroquinate <=> 3-Dehydroshikimate + H2O (R03084, EC 4.2.1.10). Catalysed by 3-dehydroquinate dehydratase II: aroQ (K7H06_11240).
Step 4: 3-Dehydroshikimate <=> Shikimate. Reaction R02413. No gene is listed for this step.
Step 5: Shikimate <=> Shikimate 3-phosphate. ATP + Shikimate <=> ADP + Shikimate 3-phosphate (R02412, EC 2.7.1.71). Catalysed by shikimate kinase: K7H06_11245.
Step 6: Shikimate 3-phosphate <=> 5-O-(1-Carboxyvinyl)-3-phosphoshikimate. Phosphoenolpyruvate + Shikimate 3-phosphate <=> Orthophosphate + 5-O-(1-Carboxyvinyl)-3-phosphoshikimate (R03460, EC 2.5.1.19). Catalysed by 3-phosphoshikimate 1-carboxyvinyltransferase: aroA (K7H06_11265).
Step 7: 5-O-(1-Carboxyvinyl)-3-phosphoshikimate <=> Chorismate. 5-O-(1-Carboxyvinyl)-3-phosphoshikimate <=> Chorismate + Orthophosphate (R01714, EC 4.2.3.5). Catalysed by chorismate synthase: aroC (K7H06_11260).

## Reaction sequence 13 (genes listed for only part of it)
Step 1: Ammonia <=> L-Glutamine. ATP + L-Glutamate + Ammonia <=> ADP + Orthophosphate + L-Glutamine (R00253, EC 6.3.1.2). Catalysed by glutamine synthetase: K7H06_03850, glnA (K7H06_13155), K7H06_20570.
Step 2: L-Glutamine <=> Carbamoyl phosphate. 2 ATP + L-Glutamine + HCO3- + H2O <=> 2 ADP + Orthophosphate + L-Glutamate + Carbamoyl phosphate (R00575, EC 6.3.5.5). Catalysed by carbamoyl-phosphate synthase large subunit: K7H06_14835, carB (K7H06_18485); carbamoyl-phosphate synthase small subunit: carA (K7H06_18490).
Step 3: Carbamoyl phosphate <=> L-Citrulline. Carbamoyl phosphate + L-Ornithine <=> Orthophosphate + L-Citrulline (R01398, EC 2.1.3.3). Catalysed by ornithine carbamoyltransferase: argF (K7H06_21090), argF (K7H06_21110).
Step 4: L-Citrulline <=> N-(L-Arginino)succinate. ATP + L-Citrulline + L-Aspartate <=> AMP + Diphosphate + N-(L-Arginino)succinate (R01954, EC 6.3.4.5). Catalysed by argininosuccinate synthase: K7H06_21100.
Step 5: N-(L-Arginino)succinate <=> L-Arginine. N-(L-Arginino)succinate <=> Fumarate + L-Arginine (R01086, EC 4.3.2.1). Catalysed by argininosuccinate lyase: argH (K7H06_21105).
Step 6: L-Arginine <=> CO2 + Ammonia. Reaction R13308. No gene is listed for this step.

## Reaction sequence 14 (genes listed for only part of it)
Step 1: L-Valine <=> 3-Methyl-2-oxobutanoic acid. Reaction R01214 (K7H06_03010, K7H06_05640), as in step 5 of reaction sequence 1.
Step 2: 3-Methyl-2-oxobutanoic acid <=> 2-Dehydropantoate. 5,10-Methylenetetrahydrofolate + 3-Methyl-2-oxobutanoic acid + H2O <=> Tetrahydrofolate + 2-Dehydropantoate (R01226, EC 2.1.2.11). Catalysed by 3-methyl-2-oxobutanoate hydroxymethyltransferase: panB (K7H06_17895).
Step 3: 2-Dehydropantoate <=> (R)-Pantoate. Reaction R02472. No gene is listed for this step.
Step 4: New starting compound: L-Aspartate <=> beta-Alanine. L-Aspartate <=> beta-Alanine + CO2 (R00489, EC 4.1.1.11). Catalysed by aspartate 1-decarboxylase: K7H06_17830.
Step 5: (R)-Pantoate + beta-Alanine <=> Pantothenate. ATP + (R)-Pantoate + beta-Alanine <=> AMP + Diphosphate + Pantothenate (R02473, EC 6.3.2.1). Catalysed by pantoate--beta-alanine ligase: panC (K7H06_03465).

## Reaction sequence 15
Step 1: Chorismate <=> Prephenate (R01715, EC 5.4.99.5). Catalysed by chorismate mutase: K7H06_16725; chorismate mutase / prephenate dehydratase: K7H06_11255.
Step 2: Prephenate <=> Phenylpyruvate. Prephenate <=> Phenylpyruvate + H2O + CO2 (R01373, EC 4.2.1.51). Catalysed by chorismate mutase / prephenate dehydratase: K7H06_11255.
Step 3: Phenylpyruvate <=> L-Phenylalanine. L-Phenylalanine + 2-Oxoglutarate <=> Phenylpyruvate + L-Glutamate (R00694, EC 2.6.1.1, 2.6.1.9). Catalysed by aspartate aminotransferase: K7H06_00630, K7H06_01290, K7H06_10725; histidinol-phosphate aminotransferase: hisC; aspartate aminotransferase: K7H06_02560.

## Reaction sequence 16
Step 1: Dimethylallyl diphosphate + Isopentenyl diphosphate <=> Geranyl diphosphate. Dimethylallyl diphosphate + Isopentenyl diphosphate <=> Diphosphate + Geranyl diphosphate (R01658, EC 2.5.1.1). Catalysed by geranylgeranyl diphosphate synthase, type II: K7H06_08555.
Step 2: Geranyl diphosphate + Isopentenyl diphosphate <=> trans,trans-Farnesyl diphosphate. Geranyl diphosphate + Isopentenyl diphosphate <=> Diphosphate + trans,trans-Farnesyl diphosphate (R02003, EC 2.5.1.10). Catalysed by geranylgeranyl diphosphate synthase, type II: K7H06_08555.
Step 3: trans,trans-Farnesyl diphosphate + Isopentenyl diphosphate <=> Geranylgeranyl diphosphate. trans,trans-Farnesyl diphosphate + Isopentenyl diphosphate <=> Diphosphate + Geranylgeranyl diphosphate (R02061, EC 2.5.1.29). Catalysed by geranylgeranyl diphosphate synthase, type II: K7H06_08555.

## Further reactions
3-Oxo-OPC8-CoA <=> OPC6-CoA. OPC6-CoA + Acetyl-CoA <=> CoA + 3-Oxo-OPC8-CoA (R07891, EC 2.3.1.16). Catalysed by acetyl-CoA acyltransferase: K7H06_13175.
3-Oxo-OPC6-CoA <=> OPC4-CoA. OPC4-CoA + Acetyl-CoA <=> CoA + 3-Oxo-OPC6-CoA (R07895, EC 2.3.1.16). Catalysed by acetyl-CoA acyltransferase: K7H06_13175.
3-Oxo-OPC4-CoA <=> (+)-7-Isojasmonic acid CoA. (+)-7-Isojasmonic acid CoA + Acetyl-CoA <=> CoA + 3-Oxo-OPC4-CoA (R07899, EC 2.3.1.16). Catalysed by acetyl-CoA acyltransferase: K7H06_13175.
Acetyl-CoA <=> Acetoacetyl-CoA. 2 Acetyl-CoA <=> CoA + Acetoacetyl-CoA (R00238, EC 2.3.1.16, 2.3.1.9). Catalysed by acetyl-CoA C-acetyltransferase: K7H06_13585, K7H06_21025; acetyl-CoA acyltransferase: K7H06_13175.
Uroporphyrinogen III <=> Coproporphyrinogen III. Uroporphyrinogen III <=> Coproporphyrinogen III + 4 CO2 (R03197, EC 4.1.1.37). Catalysed by uroporphyrinogen decarboxylase: K7H06_18220.
Glycine <=> L-Serine. 5,10-Methylenetetrahydrofolate + Glycine + H2O <=> Tetrahydrofolate + L-Serine (R00945, EC 2.1.2.1). Catalysed by glycine hydroxymethyltransferase: K7H06_09015.
Hydroxypyruvate <=> D-Glycerate. D-Glycerate + NAD+ <=> Hydroxypyruvate + NADH + H+ (R01388, EC 1.1.1.29). Catalysed by glycerate dehydrogenase: K7H06_15825.
Glycine <=> Ammonia. Glycine + Tetrahydrofolate + NAD+ <=> 5,10-Methylenetetrahydrofolate + Ammonia + CO2 + NADH + H+ (R01221, EC 1.4.1.27). Catalysed by glycine cleavage system P protein (glycine dehydrogenase) subunit 1: gcvPA (K7H06_10685), gcvPA (K7H06_11060); glycine cleavage system P protein (glycine dehydrogenase) subunit 2: gcvPB (K7H06_10680), gcvPB (K7H06_11055); glycine cleavage system T protein (aminomethyltransferase): gcvT (K7H06_11070); glycine cleavage system H protein: gcvH (K7H06_11065).
D-Fructose 6-phosphate <=> D-Mannose 6-phosphate. D-Mannose 6-phosphate <=> D-Fructose 6-phosphate (R00772, EC 5.3.1.8). Catalysed by mannose-6-phosphate isomerase: K7H06_02125.
D-Mannose 6-phosphate <=> D-Mannose 1-phosphate (R01818, EC 5.4.2.8). Catalysed by mannose-1-phosphate guanylyltransferase / phosphomannomutase: K7H06_01885.
D-Mannose 1-phosphate <=> GDP-mannose. GTP + D-Mannose 1-phosphate <=> Diphosphate + GDP-mannose (R00885, EC 2.7.7.13). Catalysed by mannose-1-phosphate guanylyltransferase / phosphomannomutase: K7H06_01885.
Anthraniloyl-CoA <=> 2-Methylquinolin-4-ol. Anthraniloyl-CoA + 2 Malonyl-CoA <=> 2-Methylquinolin-4-ol + 3 CO2 + 3 CoA (R12049, EC 2.3.1.-). Catalysed by acyl carrier protein: acpP (K7H06_09330), acpP (K7H06_14550).
Indoleglycerol phosphate <=> Indole. Indoleglycerol phosphate <=> Indole + D-Glyceraldehyde 3-phosphate (R02340, EC 4.2.1.20). Catalysed by tryptophan synthase alpha chain: trpA; tryptophan synthase beta chain: trpB.
L-Methionine <=> S-Adenosyl-L-methionine. Orthophosphate + Diphosphate + S-Adenosyl-L-methionine <=> ATP + L-Methionine + H2O (R00177, EC 2.5.1.6). Catalysed by S-adenosylmethionine synthetase: metK (K7H06_14960).

The pathway described above: Biosynthesis of secondary metabolites - Crassaminicella profunda
KEGG pathway cprf01110
Class: Pathway map
